De Novo Triacylglycerol Biosynthesis TG(20:2(11Z,14Z)/24:1(15Z)/18:4(6Z,9Z,12Z,15Z)) (SMP0034845, PW035747)

Organism: Homo sapiens
Category: Metabolic

Summary:
A triglyceride (TG, triacylglycerol, TAG, or triacylglyceride) is an ester derived from glycerol and three fatty acids. Triglycerides are the main constituents of body fat in humans and other animals, as well as vegetable fat. They are also present in the blood to enable the bidirectional transference of adipose fat and blood glucose from the liver, and are a major component of human skin oils. (Wikipedia) De novo biosynthesis of triglycerides is also known as the phosphatidic acid pathway, and it is mainly associated with the liver and adipose tissue. All membrane-localized enzymes are coloured dark green in the image. First, dihydroxyacetone phosphate (or glycerone phosphate) from glycolysis is used by the cytosolic enzyme glycerol-3-phosphate dehydrogenase [NAD(+)] to synthesize sn-glycerol 3-phosphate. Second, the mitochondrial outer membrane enzyme glycerol-3-phosphate acyltransferase esterifies an acyl-group to the sn-1 position of sn-glycerol 3-phosphate to form 1-acyl-sn-glycerol 3-phosphate (lysophosphatidic acid or LPA). The next three steps are localized to the endoplasmic reticulum membrane. The enzyme 1-acyl-sn-glycerol-3-phosphate acyltransferase converts LPA into phosphatidic acid (1,2-diacyl-sn-glycerol 3-phosphate) by esterifying an acyl-group to the sn-2 position of the glycerol backbone. Next, magnesium-dependent phosphatidate phosphatase catalyzes the conversion of phosphatidic acid into diacylglycerol. Last, the enzyme diacylglycerol O-acyltransferase synthesizes triacylglycerol from diacylglycerol and a fatty acyl-CoA.

Reactions:
1. NADH + Dihydroxyacetone phosphate + Hydrogen Ion => NAD + Glycerol 3-phosphate; catalyst: Glycerol-3-phosphate dehydrogenase [NAD(+)], cytoplasmic (GPD1)
2. Eicosadienoyl-CoA + Glycerol 3-phosphate => Coenzyme A + LPA(20:2(11Z,14Z)/0:0); catalyst: Glycerol-3-phosphate acyltransferase 1, mitochondrial (GPAM)
3. Nervonoyl-CoA + LPA(20:2(11Z,14Z)/0:0) => Coenzyme A + PA(20:2(11Z,14Z)/24:1(15Z)); catalyst: 1-acyl-sn-glycerol-3-phosphate acyltransferase alpha (AGPAT1)
4. Water + PA(20:2(11Z,14Z)/24:1(15Z)) => DG(20:2(11Z,14Z)/24:1(15Z)/0:0) + Phosphate; catalyst: Phosphatidate phosphatase LPIN1 (LPIN1)
5. DG(20:2(11Z,14Z)/24:1(15Z)/0:0) + Stearidonoyl-CoA => Coenzyme A + TG(20:2(11Z,14Z)/24:1(15Z)/18:4(6Z,9Z,12Z,15Z)); catalyst: Diacylglycerol O-acyltransferase 1 (DGAT1)

Linked pathways:
Glycolysis via Dihydroxyacetone phosphate

Proteins:
Glycerol-3-phosphate acyltransferase 1, mitochondrial (GPAM, Q9HCL2); Glycerol-3-phosphate dehydrogenase [NAD(+)], cytoplasmic (GPD1, P21695); 1-acyl-sn-glycerol-3-phosphate acyltransferase alpha (AGPAT1, Q99943); Diacylglycerol O-acyltransferase 1 (DGAT1, O75907); Phosphatidate phosphatase LPIN1 (LPIN1, Q14693)

Metabolites:
Coenzyme A; DG(20:2(11Z,14Z)/24:1(15Z)/0:0); Dihydroxyacetone phosphate; Eicosadienoyl-CoA; Glycerol 3-phosphate; Hydrogen Ion; LPA(20:2(11Z,14Z)/0:0); NAD; NADH; Nervonoyl-CoA; PA(20:2(11Z,14Z)/24:1(15Z)); Phosphate; Stearidonoyl-CoA; TG(20:2(11Z,14Z)/24:1(15Z)/18:4(6Z,9Z,12Z,15Z)); Water

References:
PMID 18238778, PMID 21873652, PMID 16214399, PMID 8944226, PMID 24549054, PMID 7772607, PMID 14702039, PMID 17974005